Threonine and Lysine Metabolism in Halomonas elongata
Subsystem of Halomonas_elongata_Model (EnuhBlaise/Halomonas-elongata-Genome-Scale-Model), a genome-scale metabolic model of Halomonas elongata. It holds 13 reactions and 15 genes.
The model file names no subsystems; reactions are grouped by the subsystem or pathway that their identifiers have in BiGG, VMH, KEGG or MetaCyc, so a group may be only a fragment of its pathway.

1. Aspartate-semialdehyde dehydrogenase (ASAD), EC 1.2.1.11
   L-Aspartate 4-semialdehyde + NADP+ + Phosphate <=> 4-Phospho-L-aspartate + H+ + NADPH  (cytosol)
   Genes: fig_6666666_879901_peg_87

2. Aspartate kinase (ASPK), EC 2.7.2.4
   L-Aspartate + ATP <=> 4-Phospho-L-aspartate + ADP  (cytosol)
   Genes: fig_6666666_879901_peg_2475

3. L-allo-threonine dehydrogenase (ATHRDHr), EC 1.1.1.381
   L-Allo-threonine + NADP+ <=> L-2-Amino-3-oxobutanoate + H+ + NADPH  (cytosol)
   Genes: fig_6666666_879901_peg_3955

4. Dihydrodipicolinate synthase (DHDPS)
   L-Aspartate 4-semialdehyde + Pyruvate => 2,3-Dihydrodipicolinate + H+ + 2 H2O  (cytosol)
   Genes: fig_6666666_879901_peg_1205 or fig_6666666_879901_peg_2765

5. Dihydrodipicolinate reductase (NADPH) (DHDPRy), EC 1.3.1.26
   2,3-Dihydrodipicolinate + H+ + NADPH => NADP+ + 2,3,4,5-Tetrahydrodipicolinate  (cytosol)
   Genes: fig_6666666_879901_peg_3143

6. Tetrahydrodipicolinate succinylase (THDPS), EC 2.3.1.117
   H2O + Succinyl-CoA + 2,3,4,5-Tetrahydrodipicolinate => CoA + N-Succinyl-2-L-amino-6-oxoheptanedioate  (cytosol)
   Genes: fig_6666666_879901_peg_1724

7. Succinyldiaminopimelate transaminase (SDPTA), EC 2.6.1.17
   2-Oxoglutarate + N-Succinyl-LL-2,6-diaminoheptanedioate <=> L-Glutamate + N-Succinyl-2-L-amino-6-oxoheptanedioate  (cytosol)
   Genes: fig_6666666_879901_peg_1385 or fig_6666666_879901_peg_1726

8. Homoserine kinase (HSK), EC 2.7.1.39
   ATP + L-Homoserine => ADP + H+ + O-Phospho-L-homoserine  (cytosol)
   Genes: fig_6666666_879901_peg_3335

9. Threonine synthase (THRS), EC 4.2.3.1
   H2O + O-Phospho-L-homoserine => Phosphate + L-Threonine  (cytosol)
   Genes: fig_6666666_879901_peg_2257

10. Succinyl-diaminopimelate desuccinylase (SDPDS), EC 3.5.1.18
   H2O + N-Succinyl-LL-2,6-diaminoheptanedioate => LL-2,6-Diaminoheptanedioate + Succinate  (cytosol)
   Genes: fig_6666666_879901_peg_1723 or fig_6666666_879901_peg_2092

11. Diaminopimelate epimerase (DAPE), EC 5.1.1.7
   LL-2,6-Diaminoheptanedioate <=> Meso-2,6-Diaminoheptanedioate  (cytosol)
   Genes: fig_6666666_879901_peg_3058

12. Diaminopimelate decarboxylase (DAPDC), EC 4.1.1.20
   Meso-2,6-Diaminoheptanedioate + H+ => CO2 + L-Lysine  (cytosol)
   Genes: fig_6666666_879901_peg_3059

13. Lysine decarboxylase (LYSDC), EC 4.1.1.18
   H+ + L-Lysine => 1,5-Diaminopentane + CO2  (cytosol)